One subsystem of EMBL GEMs Bacillus smithii DSM 4216, a genome-scale metabolic model of Bacillus smithii DSM 4216: 5 reactions and 3 genes.
The model file names no subsystems; reactions are grouped by the subsystem or pathway that their identifiers have in BiGG, VMH, KEGG or MetaCyc, so a group may be only a fragment of its pathway.

1. Acyl Carrier Protein Synthase, EC 3.6.1.-
   CoA + H2O -> 2 H+ + Pantetheine 4'-phosphate + Adenosine 3',5'-bisphosphate  (cytosol)
   Genes: BSM4216_RS07145

2. Hydroxymethylpyrimidine kinase (CTP)
   4-Amino-5-hydroxymethyl-2-methylpyrimidine + CTP -> 4-Amino-2-methyl-5-phosphomethylpyrimidine + CDP + H+  (cytosol)
   Genes: thiD

3. Hydroxymethylpyrimidine kinase (UTP)
   4-Amino-5-hydroxymethyl-2-methylpyrimidine + UTP -> 4-Amino-2-methyl-5-phosphomethylpyrimidine + H+ + UDP  (cytosol)
   Genes: thiD

4. Hydroxymethylpyrimidine kinase (GTP)
   4-Amino-5-hydroxymethyl-2-methylpyrimidine + GTP -> 4-Amino-2-methyl-5-phosphomethylpyrimidine + GDP + H+  (cytosol)
   Genes: thiD

5. Phosphopantothenate-cysteine ligase, EC 6.3.2.5
   D-4'-Phosphopantothenate + CTP + L-Cysteine -> N-((R)-4-Phosphopantothenoyl)-L-cysteine + CDP + H+ + Phosphate  (cytosol)
   Genes: coaBC

Genes: BSM4216_RS07145, thiD, coaBC

Subsystem: Vitamins and Cofactor Biosynthesis